Valine, leucine and isoleucine biosynthesis in an organism or community that the file does not name
Subsystem of cmtKEGG (sysbiomics/Cordyceps_militaris-GEM), a genome-scale metabolic model of an organism or community that the file does not name. It holds 18 reactions and 16 genes.

1. pyruvate:pyruvate acetaldehydetransferase (decarboxylating);, EC 2.2.1.6
   CO2 + (S)-2-Acetolactate <-> 2 Pyruvate  (system)
   Genes: CCM_00646 or CCM_08845
   Note: Included by getKEGGModelFromOrganism (without HMMs)

2. pyruvate:2-oxobutanoate acetaldehydetransferase (decarboxylating), EC 2.2.1.6
   Pyruvate + 2-Oxobutanoate <-> CO2 + (S)-2-Aceto-2-hydroxybutanoate  (system)
   Genes: CCM_00646 or CCM_08845
   Note: Included by getKEGGModelFromOrganism (without HMMs)

3. (S)-2-Aceto-2-hydroxybutanoate:NADP+ oxidoreductase (isomerizing), EC 1.1.1.86, 5.4.99.3
   (S)-2-Aceto-2-hydroxybutanoate <-> (R)-3-Hydroxy-3-methyl-2-oxopentanoate  (system)
   Genes: CCM_01982
   Note: Included by getKEGGModelFromOrganism (without HMMs)

4. (R)-2,3-Dihydroxy-3-methylpentanoate:NADP+ oxidoreductase (isomerizing), EC 1.1.1.86
   NADP+ + (R)-2,3-Dihydroxy-3-methylpentanoate <-> NADPH + H+ + (R)-3-Hydroxy-3-methyl-2-oxopentanoate  (system)
   Genes: CCM_01982
   Note: Included by getKEGGModelFromOrganism (without HMMs)

5. L-threonine ammonia-lyase (2-oxobutanoate-forming), EC 4.3.1.19
   L-Threonine <-> Ammonia + 2-Oxobutanoate  (system)
   Genes: CCM_00163 or CCM_01983 or CCM_01396 or CCM_04445
   Note: Included by getKEGGModelFromOrganism (without HMMs)

6. (2R,3S)-3-methylmalate:NAD+ oxidoreductase, EC 1.1.1.85
   NADH + CO2 + H+ + 2-Oxobutanoate <-> NAD+ + D-erythro-3-Methylmalate  (system)
   Genes: CCM_02117
   Note: Included by getKEGGModelFromOrganism (without HMMs)

7. L-Leucine:2-oxoglutarate aminotransferase, EC 2.6.1.6, 2.6.1.42, 2.6.1.67
   2-Oxoglutarate + L-Leucine <-> L-Glutamate + 4-Methyl-2-oxopentanoate  (system)
   Genes: CCM_04689 or CCM_06850 or CCM_09580
   Note: Included by getKEGGModelFromOrganism (without HMMs)

8. L-Valine:2-oxoglutarate aminotransferase, EC 2.6.1.6, 2.6.1.42
   2-Oxoglutarate + L-Valine <-> L-Glutamate + 3-Methyl-2-oxobutanoic acid  (system)
   Genes: CCM_04689 or CCM_06850 or CCM_09580
   Note: Included by getKEGGModelFromOrganism (without HMMs)

9. L-Isoleucine:2-oxoglutarate aminotransferase, EC 2.6.1.42
   2-Oxoglutarate + L-Isoleucine <-> L-Glutamate + (S)-3-Methyl-2-oxopentanoic acid  (system)
   Genes: CCM_04689 or CCM_06850 or CCM_09580
   Note: Included by getKEGGModelFromOrganism (without HMMs)

10. (R)-2,3-Dihydroxy-3-methylpentanoate hydro-lyase, EC 4.2.1.9
   (R)-2,3-Dihydroxy-3-methylpentanoate <-> H2O + (S)-3-Methyl-2-oxopentanoic acid  (system)
   Genes: CCM_03718 or CCM_05878 or CCM_09118
   Note: Included by getKEGGModelFromOrganism (without HMMs)

11. acetyl-CoA:3-methyl-2-oxobutanoate C-acetyltransferase (thioester-hydrolysing, carboxymethyl-forming);, EC 2.3.3.13
   CoA + alpha-Isopropylmalate <-> H2O + Acetyl-CoA + 3-Methyl-2-oxobutanoic acid  (system)
   Genes: CCM_05863
   Note: Included by getKEGGModelFromOrganism (without HMMs)

12. (R)-2,3-Dihydroxy-3-methylbutanoate hydro-lyase, EC 4.2.1.9
   (R)-2,3-Dihydroxy-3-methylbutanoate <-> H2O + 3-Methyl-2-oxobutanoic acid  (system)
   Genes: CCM_03718 or CCM_05878 or CCM_09118
   Note: Included by getKEGGModelFromOrganism (without HMMs)

13. 2-Oxo-4-methyl-3-carboxypentanoate decarboxylation, EC 1.1.1.85
   CO2 + 4-Methyl-2-oxopentanoate <-> (2S)-2-Isopropyl-3-oxosuccinate  (system)
   Note: Included by getKEGGModelFromOrganism (without HMMs). Spontaneous reaction

14. (2R,3S)-3-isopropylmalate:NAD+ oxidoreductase, EC 1.1.1.85
   NAD+ + (2R,3S)-3-Isopropylmalate <-> NADH + H+ + (2S)-2-Isopropyl-3-oxosuccinate  (system)
   Genes: CCM_02117
   Note: Included by getKEGGModelFromOrganism (without HMMs)

15. 2-Isopropylmalate hydro-lyase, EC 4.2.1.33
   alpha-Isopropylmalate <-> H2O + 2-Isopropylmaleate  (system)
   Genes: CCM_04181
   Note: Included by getKEGGModelFromOrganism (without HMMs)

16. 3-Isopropylmalate hydro-lyase, EC 4.2.1.33
   (2R,3S)-3-Isopropylmalate <-> H2O + 2-Isopropylmaleate  (system)
   Genes: CCM_04181
   Note: Included by getKEGGModelFromOrganism (without HMMs)

17. (R)-2,3-Dihydroxy-3-methylbutanoate:NADP+ oxidoreductase (isomerizing), EC 1.1.1.86
   NADP+ + (R)-2,3-Dihydroxy-3-methylbutanoate <-> NADPH + H+ + 3-Hydroxy-3-methyl-2-oxobutanoic acid  (system)
   Genes: CCM_01982
   Note: Included by getKEGGModelFromOrganism (without HMMs)

18. (S)-2-Acetolactate methylmutase, EC 1.1.1.86, 5.4.99.3
   (S)-2-Acetolactate <-> 3-Hydroxy-3-methyl-2-oxobutanoic acid  (system)
   Genes: CCM_01982
   Note: Included by getKEGGModelFromOrganism (without HMMs)

Genes: CCM_00646, CCM_08845, CCM_02117, CCM_00163, CCM_01983, CCM_01396, CCM_04445, CCM_04689, CCM_06850, CCM_09580, CCM_05863, CCM_04181, CCM_01982, CCM_03718, CCM_05878, CCM_09118